# Cardiolipin Biosynthesis CL(a-15:0/17:0/i-20:0/a-25:0) (SMP0224600)

Organism: Homo sapiens
Category: Metabolite Pathway / Metabolic

## Description
Cardiolipin (CL) is an important component of the inner mitochondrial membrane where it constitutes about 20% of the total lipid composition. It is essential for the optimal function of numerous enzymes that are involved in mitochondrial energy metabolism (Wikipedia). Cardiolipin biosynthesis occurs mainly in the mitochondria, but there also exists an alternative synthesis route for CDP-diacylglycerol that takes place in the endoplasmic reticulum. This second route may supplement this pathway. All membrane-localized enzymes are coloured dark green in the image. First, dihydroxyacetone phosphate (or glycerone phosphate) from glycolysis is used by the cytosolic enzyme glycerol-3-phosphate dehydrogenase [NAD(+)] to synthesize sn-glycerol 3-phosphate. Second, the mitochondrial outer membrane enzyme glycerol-3-phosphate acyltransferase esterifies an acyl-group to the sn-1 position of sn-glycerol 3-phosphate to form 1-acyl-sn-glycerol 3-phosphate (lysophosphatidic acid or LPA). Third, the enzyme 1-acyl-sn-glycerol-3-phosphate acyltransferase converts LPA into phosphatidic acid (PA or 1,2-diacyl-sn-glycerol 3-phosphate) by esterifying an acyl-group to the sn-2 position of the glycerol backbone. PA is then transferred to the inner mitochondrial membrane to continue cardiolipin synthesis. Fourth, magnesium-dependent phosphatidate cytidylyltransferase catalyzes the conversion of PA into CDP-diacylglycerol. Fifth, CDP-diacylglycerol--glycerol-3-phosphate 3-phosphatidyltransferase synthesizes phosphatidylglycerophosphate (PGP). Sixth, phosphatidylglycerophosphatase and protein-tyrosine phosphatase dephosphorylates PGP to form phosphatidylglycerol (PG). Last, cardiolipin synthase catalyzes the synthesis of cardiolipin by transferring a phosphatidyl group from a second CDP-diacylglycerol to PG. It requires a divalent metal cation cofactor.

## Proteins
Glycerol-3-phosphate dehydrogenase [NAD(+)], cytoplasmic (GPD1, P21695); 1-Acyl-sn-glycerol-3-phosphate acyltransferase epsilon (AGPAT5, Q9NUQ2); Phosphatidate cytidylyltransferase 2 (CDS2, O95674); CDP-diacylglycerol--glycerol-3-phosphate 3-phosphatidyltransferase, mitochondrial (PGS1, Q32NB8); Phosphatidylglycerophosphatase and protein-tyrosine phosphatase 1 (PTPMT1, Q8WUK0); Cardiolipin synthase (CRLS1, Q9UJA2); Glycerol-3-phosphate acyltransferase

## Genes in the diagram
GPAM

## Metabolites
Anteisopentadecanoyl-CoA; CDP-DG(i-20:0/a-25:0); Coenzyme A; Cytidine monophosphate; Cytidine triphosphate; Dihydroxyacetone phosphate; Glycerol 3-phosphate; Heptadecanoyl-CoA; Hydrogen Ion; NAD; NADH; PG(16:0/16:0); Phosphate; Pyrophosphate; Water

## Reactions among these elements
1. Dihydroxyacetone phosphate + NADH => Glycerol 3-phosphate + NAD; catalyst: Glycerol-3-phosphate dehydrogenase [NAD(+)], cytoplasmic (GPD1)

## References
PMID 16678169, PMID 21173190, PMID 22409430, PMID 16460752, PMID 24549054, PMID 7772607, PMID 14702039, PMID 17974005